Organism: Rattus norvegicus
Category: Metabolite Pathway / Metabolic
Propagated by homology from SMP0020753

## Description
A triglyceride (TG, triacylglycerol, TAG, or triacylglyceride) is an ester derived from glycerol and three fatty acids. Triglycerides are the main constituents of body fat in humans and other animals, as well as vegetable fat. They are also present in the blood to enable the bidirectional transference of adipose fat and blood glucose from the liver, and are a major component of human skin oils. (Wikipedia) De novo biosynthesis of triglycerides is also known as the phosphatidic acid pathway, and it is mainly associated with the liver and adipose tissue. All membrane-localized enzymes are coloured dark green in the image. First, dihydroxyacetone phosphate (or glycerone phosphate) from glycolysis is used by the cytosolic enzyme glycerol-3-phosphate dehydrogenase [NAD(+)] to synthesize sn-glycerol 3-phosphate. Second, the mitochondrial outer membrane enzyme glycerol-3-phosphate acyltransferase esterifies an acyl-group to the sn-1 position of sn-glycerol 3-phosphate to form 1-acyl-sn-glycerol 3-phosphate (lysophosphatidic acid or LPA). The next three steps are localized to the endoplasmic reticulum membrane. The enzyme 1-acyl-sn-glycerol-3-phosphate acyltransferase converts LPA into phosphatidic acid (1,2-diacyl-sn-glycerol 3-phosphate) by esterifying an acyl-group to the sn-2 position of the glycerol backbone. Next, magnesium-dependent phosphatidate phosphatase catalyzes the conversion of phosphatidic acid into diacylglycerol. Last, the enzyme diacylglycerol O-acyltransferase synthesizes triacylglycerol from diacylglycerol and a fatty acyl-CoA.

## Proteins
Glycerol-3-phosphate dehydrogenase [NAD(+)], cytoplasmic (Gpd1, Q5I0F4)

## Metabolites
Coenzyme A; DG(14:1(9Z)/22:0/0:0); Dihydroxyacetone phosphate; Docosanoyl-CoA; Glycerol 3-phosphate; Hydrogen Ion; LysoPA(14:1(9Z)/0:0); Myristoleoyl-CoA; NAD; NADH; PA(14:1(9Z)/22:0); Phosphate; TG(14:1(9Z)/22:0/18:3(9Z,12Z,15Z)); Water; α-Linolenoyl-CoA

## Reactions among these elements
1. Dihydroxyacetone phosphate + NADH => Glycerol 3-phosphate + NAD; catalysed by Glycerol-3-phosphate dehydrogenase [NAD(+)], cytoplasmic
2. Myristoleoyl-CoA + Glycerol 3-phosphate => Coenzyme A + LysoPA(14:1(9Z)/0:0); catalysed by Glycerol-3-phosphate acyltransferase (Gpat2)
3. LysoPA(14:1(9Z)/0:0) + Docosanoyl-CoA => Coenzyme A + PA(14:1(9Z)/22:0); catalysed by 1-Acyl-sn-glycerol-3-phosphate acyltransferase
4. PA(14:1(9Z)/22:0) + Water => DG(14:1(9Z)/22:0/0:0) + Phosphate; catalysed by Phosphatidate phosphatase
5. DG(14:1(9Z)/22:0/0:0) + α-Linolenoyl-CoA => TG(14:1(9Z)/22:0/18:3(9Z,12Z,15Z)) + Coenzyme A; catalysed by Diacylglycerol O-acyltransferase

## References
PMID 15057822, PMID 22673903

Pathway: De Novo Triacylglycerol Biosynthesis TG(14:1(9Z)/22:0/18:3(9Z,12Z,15Z)) (SMP0170497)